Protein processing in endoplasmic reticulum - Mycobacterium tuberculosis KZN 1435
KEGG pathway mtb04141
Organism: Mycobacterium tuberculosis KZN 1435 (Prokaryotes > Bacteria > Actinomycetota > Mycobacterium)
The steps and any description are KEGG's general ones. This genome's genes are matched to them by orthology.
Class: Genetic Information Processing > Folding, sorting and degradation

The endoplasmic reticulum (ER) is a subcellular organelle where proteins are folded with the help of lumenal chaperones. Newly synthesized peptides enter the ER via the sec61 pore and are glycosylated. Correctly folded proteins are packaged into transport vesicles that shuttle them to the Golgi complex. Misfolded proteins are retained within the ER lumen in complex with molecular chaperones. Proteins that are terminally misfolded bind to BiP and are directed toward degradation through the proteasome in a process called ER-associated degradation (ERAD). Accumulation of misfolded proteins in the ER causes ER stress and activates a signaling pathway called the unfolded protein response (UPR). In certain severe situations, however, the protective mechanisms activated by the UPR are not sufficient to restore normal ER function and cells die by apoptosis.

## Genes
* TBMG_01684: chaperone htpG [K04079]
* TBMG_00253: heat shock protein hsp [K13993]
* TBMG_01950: heat shock protein hspX [K13993]
